GCA_000026225.1 (dienerlab/2026_strain_course): ATP biosynthesis
Organism: an organism or community that the file does not name
3 reactions and 7 genes.

1. ATP phosphohydrolase (protein-secreting) (rxn00062_c0), EC 7.6.2.2
   H2O + ATP -> Phosphate + H+ + ADP  (cytosol)
   Genes: CU928158_2_3816 or CU928158_2_1205 or CU928158_2_1425 or CU928158_2_2227 or CU928158_2_3252 or CU928158_2_3899 or CU928158_2_929

2. F(1)-ATPase (rxn08173_c0), EC 7.1.2.2
   Phosphate [cytosol] + ADP [cytosol] + 4 H+ [extracellular space] -> H2O [cytosol] + 3 H+ [cytosol] + ATP [cytosol]
   Genes: CU928158_2_3816

3. ATP synthase (three protons for one ATP) (rxn13766_c0), EC 7.1.2.2
   H2O [cytosol] + 2 H+ [cytosol] + ATP [cytosol] -> Phosphate [cytosol] + ADP [cytosol] + 3 H+ [extracellular space]
   Genes: CU928158_2_3816